Cardiolipin Biosynthesis CL(i-12:0/i-18:0/18:2(9Z,11Z)/i-14:0) (SMP0053009, PW053917)

Organism: Homo sapiens
Category: Disease

Description:
Cardiolipin (CL) is an important component of the inner mitochondrial membrane where it constitutes about 20% of the total lipid composition. It is essential for the optimal function of numerous enzymes that are involved in mitochondrial energy metabolism. (Wikipedia) Cardiolipin biosynthesis occurs mainly in the mitochondria, but there also exists an alternative synthesis route for CDP-diacylglycerol that takes place in the endoplasmic reticulum. This second route may supplement this pathway. All membrane-localized enzymes are coloured dark green in the image. First, dihydroxyacetone phosphate (or glycerone phosphate) from glycolysis is used by the cytosolic enzyme glycerol-3-phosphate dehydrogenase [NAD(+)] to synthesize sn-glycerol 3-phosphate. Second, the mitochondrial outer membrane enzyme glycerol-3-phosphate acyltransferase esterifies an acyl-group to the sn-1 position of sn-glycerol 3-phosphate to form 1-acyl-sn-glycerol 3-phosphate (lysophosphatidic acid or LPA). Third, the enzyme 1-acyl-sn-glycerol-3-phosphate acyltransferase converts LPA into phosphatidic acid (PA or 1,2-diacyl-sn-glycerol 3-phosphate) by esterifying an acyl-group to the sn-2 position of the glycerol backbone. PA is then transferred to the inner mitochondrial membrane to continue cardiolipin synthesis. Fourth, magnesium-dependent phosphatidate cytidylyltransferase catalyzes the conversion of PA into CDP-diacylglycerol. Fifth, CDP-diacylglycerol--glycerol-3-phosphate 3-phosphatidyltransferase synthesizes phosphatidylglycerophosphate (PGP). Sixth, phosphatidylglycerophosphatase and protein-tyrosine phosphatase dephosphorylates PGP to form phosphatidylglycerol (PG). Last, cardiolipin synthase catalyzes the synthesis of cardiolipin by transferring a phosphatidyl group from a second CDP-diacylglycerol to PG. It requires a divalent metal cation cofactor. Newly synthesized cardiolipins undergo remodeling, a process carried out by the enzyme tafazzin. A mutated tafazzin gene disrupts this post-synthetic remodeling and causes Barth syndrome (BTHS), an X-linked human disease (PMID: 16973164). BTHS patients seem to lack acyl specificity and consequently, many potential cardiolipin species can exist (PMID: 16226238).

Reactions:
1. NADH + Dihydroxyacetone phosphate + Hydrogen Ion => NAD + Glycerol 3-phosphate; catalyst: Glycerol-3-phosphate dehydrogenase [NAD(+)], cytoplasmic (GPD1)
2. Isododecanoyl-CoA + Glycerol 3-phosphate => Coenzyme A + LPA(i-12:0/0:0); catalyst: Glycerol-3-phosphate acyltransferase 1, mitochondrial (GPAM)
3. LPA(i-12:0/0:0) + Isooctadecanoyl-CoA => Coenzyme A + PA(i-12:0/i-18:0); catalyst: 1-acyl-sn-glycerol-3-phosphate acyltransferase epsilon (AGPAT5)
4. Cytidine triphosphate + PA(i-12:0/i-18:0) => CDP-DG(i-12:0/i-18:0) + Pyrophosphate; catalyst: Phosphatidate cytidylyltransferase 2 (CDS2); EC 2.7.7.41
5. CDP-DG(i-12:0/i-18:0) + Glycerol 3-phosphate => Cytidine monophosphate + PGP(i-12:0/i-18:0); catalyst: CDP-diacylglycerol--glycerol-3-phosphate 3-phosphatidyltransferase, mitochondrial (PGS1); EC 2.7.8.5
6. Water + PGP(i-12:0/i-18:0) => PG(i-12:0/i-18:0) + Phosphate; catalyst: Phosphatidylglycerophosphatase and protein-tyrosine phosphatase 1 (PTPMT1)
7. CDP-DG(18:2(9Z,11Z)/i-14:0) + PG(i-12:0/i-18:0) => Cytidine monophosphate + CL(i-12:0/i-18:0/18:2(9Z,11Z)/i-14:0); catalyst: Cardiolipin synthase (CRLS1)

Linked pathways:
Glycolysis via Dihydroxyacetone phosphate

Proteins:
Phosphatidate cytidylyltransferase 2 (CDS2, O95674); Cardiolipin synthase (CRLS1, Q9UJA2); CDP-diacylglycerol--glycerol-3-phosphate 3-phosphatidyltransferase, mitochondrial (PGS1, Q32NB8); Glycerol-3-phosphate acyltransferase 1, mitochondrial (GPAM, Q9HCL2); Glycerol-3-phosphate dehydrogenase [NAD(+)], cytoplasmic (GPD1, P21695); Phosphatidylglycerophosphatase and protein-tyrosine phosphatase 1 (PTPMT1, Q8WUK0); 1-acyl-sn-glycerol-3-phosphate acyltransferase epsilon (AGPAT5, Q9NUQ2)

Metabolites:
CDP-DG(18:2(9Z,11Z)/i-14:0); CDP-DG(i-12:0/i-18:0); CL(i-12:0/i-18:0/18:2(9Z,11Z)/i-14:0); Coenzyme A; Cytidine monophosphate; Cytidine triphosphate; Dihydroxyacetone phosphate; Glycerol 3-phosphate; Hydrogen Ion; Isododecanoyl-CoA; Isooctadecanoyl-CoA; LPA(i-12:0/0:0); NAD; NADH; PA(i-12:0/i-18:0); PG(i-12:0/i-18:0); PGP(i-12:0/i-18:0); Phosphate; Pyrophosphate; Water

References:
PMID 16678169, PMID 21173190, PMID 22409430, PMID 18238778, PMID 16460752, PMID 24549054, PMID 7772607, PMID 14702039, PMID 17974005